Generated by homology with MetaCyc database (JunGeng/Microbiota-D3): ppGpp biosynthesis
Organism: Blautia hansenii DSM 20583
4 reactions and 2 genes.

- pppGpp + H2O => GTP + diphosphate + H+ in the system. guanosine 3'-diphosphate 5'-triphosphate 3'-diphosphatase (EC 3.1.7.2), encoded by CGC63_RS05235 [WP_004222985.1]. PMID 365225.
- ATP + GDP => AMP + ppGpp in the system. GDP diphosphokinase;GDP pyrophosphokinase (EC 2.7.6.5), encoded by CGC63_RS05235 [WP_004222985.1].
- ppGpp + H2O => GDP + diphosphate + H+ in the system. guanosine-3',5'-bis(diphosphate) 3'-diphosphatase (EC 3.1.7.2), encoded by CGC63_RS05235 [WP_004222985.1].
- ATP + GDP => ADP + GTP in the system. GDP kinase (EC 2.7.4.6), encoded by CGC63_RS12690 [WP_040351241.1].

Genes: CGC63_RS05235, CGC63_RS12690